# Teichoic acid biosynthesis - Escherichia coli O8 IAI1 (commensal)
KEGG pathway ecr00552
Organism: Escherichia coli O8 IAI1 (commensal) (Prokaryotes > Bacteria > Enterobacteria > Escherichia)
Genes are placed on KEGG's reference pathway by orthology. The organism may not use every step.
Class: Metabolism > Glycan biosynthesis and metabolism

## Reactions
  di-trans,poly-cis-Undecaprenyl diphosphate => di-trans,poly-cis-Undecaprenyl phosphate. di-trans,poly-cis-Undecaprenyl diphosphate + H2O <=> di-trans,poly-cis-Undecaprenyl phosphate + Orthophosphate (R05627, EC 3.6.1.27). Catalysed by undecaprenyl-diphosphatase: bacA (ECIAI1_3205); undecaprenyl-diphosphatase: ybjG (ECIAI1_0880).
  UDP-N-acetyl-D-glucosamine + di-trans,poly-cis-Undecaprenyl phosphate => N-Acetyl-alpha-D-glucosaminyl-diphospho-ditrans,octacis-undecaprenol. UDP-N-acetyl-D-glucosamine + di-trans,poly-cis-Undecaprenyl phosphate <=> N-Acetyl-alpha-D-glucosaminyl-diphospho-ditrans,octacis-undecaprenol + UMP (R12859, EC 2.7.8.33). Catalysed by UDP-GlcNAc:undecaprenyl-phosphate/decaprenyl-phosphate GlcNAc-1-phosphate transferase: rfe (ECIAI1_3971).
